galactolipid synthesis, prokaryotic pathway in an organism or community that the file does not name
Subsystem of Model Exported from COBRA Toolbox (emilpaulitz/PCM), a genome-scale metabolic model of an organism or community that the file does not name. It holds 8 reactions and 2 genes.

- UDP-alpha-D-galactose [chloroplast] + [GL0201] DG(16:0/16:0) [chloroplastMembrane] => Uridine diphosphate [chloroplast] + H+, proton [chloroplast] + [GL0501] MGDG(16:0/16:0) [chloroplastMembrane]. monogalactosyldiacylglycerol synthase (EC 2.4.1.46), encoded by lcl_VAHF01000005.1_prot_TXG61895.1_1183. PMID 11553816. KEGG R02691.
- O2, oxygen [chloroplast] + 2 H+, proton [chloroplast] + 2 Reduced ferredoxin [chloroplast] + [GL0501] MGDG(16:0/16:0) [chloroplastMembrane] => 2 H2O, water [chloroplast] + 2 Oxidized ferredoxin [chloroplast] + [GL0501] MGDG(16:0/16:1(7Z)) [chloroplastMembrane]. palmitoyl-(glycerolipid) 7-desaturase (EC 1.14.19.42), encoded by EZV62_004294. PMID 15579662.
- O2, oxygen [chloroplast] + 2 H+, proton [chloroplast] + 2 Reduced ferredoxin [chloroplast] + [GL0501] MGDG(16:0/16:1(7Z)) [chloroplastMembrane] => 2 H2O, water [chloroplast] + 2 Oxidized ferredoxin [chloroplast] + [GL0501] MGDG(16:1(7Z)/16:1(7Z)) [chloroplastMembrane]. palmitoyl-(glycerolipid) 7-desaturase (EC 1.14.19.42), encoded by EZV62_004294. PMID 15579662.
- UDP-alpha-D-galactose [chloroplast] + [GL0501] MGDG(16:1(7Z)/16:1(7Z)) [chloroplastMembrane] => Uridine diphosphate [chloroplast] + H+, proton [chloroplast] + [GL0501] DGDG(16:1(7Z)/16:1(7Z)) [chloroplastMembrane]. digalactosyldiacylglycerol synthase (EC 2.4.1.241), no gene assigned. KEGG R04469.
- O2, oxygen [chloroplast] + 2 H+, proton [chloroplast] + 2 Reduced ferredoxin [chloroplast] + [GL0501] MGDG(18:1(9Z)/16:0), prokaryotic [chloroplastMembrane] => 2 H2O, water [chloroplast] + 2 Oxidized ferredoxin [chloroplast] + [GL0501] MGDG(18:1(9Z)/16:1(7Z)), prokaryotic [chloroplastMembrane]. palmitoyl-(glycerolipid) 7-desaturase (EC 1.14.19.42), encoded by EZV62_004294. PMID 15579662.
- O2, oxygen [chloroplast] + 2 H+, proton [chloroplast] + 2 Reduced ferredoxin [chloroplast] + [GL0501] MGDG(16:0/16:1(7Z)) [chloroplastMembrane] => 2 H2O, water [chloroplast] + 2 Oxidized ferredoxin [chloroplast] + [GL0501] MGDG(16:0/16:2(7Z,10Z)) [chloroplastMembrane]. omega-6 fatty acid desaturase, chloroplastic (EC 1.14.19.23), no gene assigned.
- O2, oxygen [chloroplast] + 2 H+, proton [chloroplast] + 2 Reduced ferredoxin [chloroplast] + [GL0501] MGDG(16:0/16:2(7Z,10Z)) [chloroplastMembrane] => 2 H2O, water [chloroplast] + 2 Oxidized ferredoxin [chloroplast] + [GL0501] MGDG(16:0/16:3(7Z,10Z,13Z)) [chloroplastMembrane]. sn-2 acyl-lipid omega-3 desaturase, chloroplastic (EC 1.14.19.35), no gene assigned. PMID 15545277.
- UDP-alpha-D-galactose [chloroplast] + [GL0201] DG(18:1(9Z)/16:0), prokaryotic [chloroplastMembrane] => Uridine diphosphate [chloroplast] + H+, proton [chloroplast] + [GL0501] MGDG(18:1(9Z)/16:0), prokaryotic [chloroplastMembrane]. monogalactosyldiacylglycerol synthase (EC 2.4.1.46), encoded by lcl_VAHF01000005.1_prot_TXG61895.1_1183. PMID 11553816. KEGG R02691.

Genes: lcl_VAHF01000005.1_prot_TXG61895.1_1183, EZV62_004294